Pathway: Degradation of aromatic compounds - Nocardioides sp. TF02-7
KEGG pathway nof01220
Organism: Nocardioides sp. TF02-7 (Prokaryotes > Bacteria > Actinomycetota > Nocardioides)
Genes are placed on KEGG's reference pathway by orthology. The organism may not use every step.
Only part of this genome's gene assignments is listed here.
Class: Pathway map

Reactions
- 2-Hydroxy-2,4-pentadienoate => 4-Hydroxy-2-oxopentanoate. 2-Hydroxy-2,4-pentadienoate + H2O <=> 4-Hydroxy-2-oxopentanoate (R02601, EC 4.2.1.80). Catalysed by 2-keto-4-pentenoate hydratase: MF408_21005.
- 4-Hydroxy-2-oxopentanoate => Pyruvate + Acetaldehyde. Acetaldehyde + Pyruvate <=> 4-Hydroxy-2-oxopentanoate (R00750, EC 4.1.3.39). Catalysed by 4-hydroxy 2-oxovalerate aldolase: dmpG (MF408_08975), dmpG (MF408_21015).
- 4-Isopropylbenzaldehyde => p-Cumate. 4-Isopropylbenzaldehyde + NAD+ + H2O <=> p-Cumate + NADH + H+ (R05235, EC 1.2.1.29). Catalysed by p-cumic aldehyde dehydrogenase: MF408_13675.
- epsilon-Caprolactone => 6-Hydroxyhexanoic acid. epsilon-Caprolactone + H2O <=> 6-Hydroxyhexanoic acid (R03751, EC 3.1.1.17). Catalysed by gluconolactonase: MF408_08860.
- 3-Hydroxy-5,9,17-trioxo-4,5:9,10-disecoandrosta-1(10),2-dien-4-oate => 3-[(3aS,4S,7aS)-7a-Methyl-1,5-dioxo-octahydro-1H-inden-4-yl]propanoate. 3-Hydroxy-5,9,17-trioxo-4,5:9,10-disecoandrosta-1(10),2-dien-4-oate + H2O <=> 3-[(3aS,4S,7aS)-7a-Methyl-1,5-dioxo-octahydro-1H-inden-4-yl]propanoate + (2Z,4Z)-2-Hydroxyhexa-2,4-dienoate (R09883, EC 3.7.1.17). Catalysed by 4,5:9,10-diseco-3-hydroxy-5,9,17-trioxoandrosta-1(10),2-diene-4-oate hydrolase: MF408_21030.
- 1-Hydroxymethylnaphthalene => 1-Naphthaldehyde. 1-Hydroxymethylnaphthalene + NAD+ <=> 1-Naphthaldehyde + NADH + H+ (R06917, EC 1.1.1.1). Catalysed by alcohol dehydrogenase, propanol-preferring: adhP (MF408_17960).
- (2-Naphthyl)methanol => 2-Naphthaldehyde. (2-Naphthyl)methanol + NAD+ <=> 2-Naphthaldehyde + NADH + H+ (R06927, EC 1.1.1.1). Catalysed by alcohol dehydrogenase, propanol-preferring: adhP.
